SRR9274659.asm1 (Gibbons-Lab/2021_microbiome_course_data): Glutamate metabolism
Organism: an organism or community that the file does not name
8 reactions and 14 genes.
The model file names no subsystems; reactions are grouped by the subsystem or pathway that their identifiers have in BiGG, VMH, KEGG or MetaCyc, so a group may be only a fragment of its pathway.

1. Glutaminase, EC 1.4.1.13, 1.4.7.1, 3.5.1.2, 3.5.1.38, 4.3.3.6, 6.3.4.2, 6.3.5.2, 6.3.5.4, 6.3.5.5
   L-Glutamine + H2O → L-Glutamate + Ammonium  (periplasm)
   Genes: k141_1_101

2. Glutamine synthetase, EC 6.3.1.2
   ATP + L-Glutamate + Ammonium → ADP + L-Glutamine + H+ + Phosphate  (cytosol)
   Genes: k141_39_247

3. Glutaminase, EC 1.4.1.13, 1.4.7.1, 3.5.1.2, 3.5.1.38, 4.3.3.6, 6.3.4.2, 6.3.5.2, 6.3.5.4, 6.3.5.5
   L-Glutamine + H2O → L-Glutamate + Ammonium  (cytosol)
   Genes: k141_17_218 or k141_1_47 or k141_1_48 or k141_28_88 or k141_29_40 or k141_29_54

4. Glutamate Decarboxylase, EC 4.1.1.15
   L-Glutamate + H+ → 4-Aminobutanoate + CO2  (cytosol)
   Genes: k141_28_89 or k141_9_86

5. Glutamate dehydrogenase  NAD, EC 1.4.1.2, 1.4.1.3, 1.4.1.4
   L-Glutamate + H2O + NAD+ ⇌ 2-Oxoglutarate + H+ + NADH + Ammonium  (cytosol)
   Genes: k141_27_226

6. Glutamate dehydrogenase (NADP), EC 1.4.1.13, 1.4.1.3, 1.4.1.4
   L-Glutamate + H2O + NADP+ ⇌ 2-Oxoglutarate + H+ + NADPH + Ammonium  (cytosol)
   Genes: k141_27_226 or (k141_1_51 and k141_29_40)

7. Glutamate synthase  NADH2, EC 1.4.1.14
   2-Oxoglutarate + L-Glutamine + H+ + NADH → 2 L-Glutamate + NAD+  (cytosol)
   Genes: k141_1_51 or k141_28_120 or k141_29_40 or (k141_1_51 and k141_1_52)

8. Glutamate synthase (NADPH), EC 1.4.1.13
   2-Oxoglutarate + L-Glutamine + H+ + NADPH → 2 L-Glutamate + NADP+  (cytosol)
   Genes: k141_1_51 or k141_28_120 or k141_29_40 or (k141_1_51 and k141_1_52) or (k141_1_51 and k141_29_40)